One subsystem of bin_010 (David-Lee86/min-com-choc), a genome-scale metabolic model of an organism or community that the file does not name: 9 reactions and 15 genes.

- H+ + pyruvate + D-glyceraldehyde 3-phosphate → 1-deoxy-D-xylulose 5-phosphate + CO2 in the cytosol. 1-Deoxy-D-xylulose-5-phosphate pyruvate-lyase (carboxylating), encoded by (bin_010_contig22_23446_24387_-) or (bin_010_contig26_219301_220044_+) or (bin_010_contig26_218267_219349_+) or (bin_010_contig22_24405_25487_-).
- 1-deoxy-D-xylulose 5-phosphate + NADPH + H+ → 2-C-methyl-D-erythritol 4-phosphate + NADP+ in the cytosol. 1-Deoxy-D-xylulose-5-phosphate isomeroreductase, no gene assigned.
- H+ + 2-C-methyl-D-erythritol 4-phosphate + CTP → 4-(cytidine 5'-diphospho)-2-C-methyl-D-erythritol + diphosphate in the cytosol. CTP: 2-C-Methyl-D-erythritol 4-phosphate cytidylyltransferase, encoded by (bin_010_contig34_15860_16000_+) or (bin_010_contig34_15246_15803_+) or (bin_010_contig34_14848_15183_+) or (bin_010_contig13_303115_304245_-).
- 4-(cytidine 5'-diphospho)-2-C-methyl-D-erythritol + ATP → H+ + 2-phospho-4-(cytidine 5'-diphospho)-2-C-methyl-D-erythritol + ADP in the cytosol. ATP: 4-(Cytidine 5'-diphospho)-2-C-methyl-D-erythritol, encoded by (bin_010_contig26_209514_209906_-) or (bin_010_contig26_209005_209190_-) or (bin_010_contig26_209348_209572_-) or (bin_010_contig22_41514_42404_+).
- 2-phospho-4-(cytidine 5'-diphospho)-2-C-methyl-D-erythritol → 2-C-methyl-D-erythritol-2,4-cyclodiphosphate + CMP in the cytosol. 2-Phospho-4-(cytidine 5'-diphospho)-2-C-methyl-D-erythritol, encoded by (bin_010_contig34_15860_16000_+) or (bin_010_contig34_15246_15803_+) or (bin_010_contig34_14848_15183_+) or (bin_010_contig13_303115_304245_-).
- 2-C-methyl-D-erythritol-2,4-cyclodiphosphate + a reduced flavodoxin → (E)-4-hydroxy-3-methylbut-2-en-1-yl diphosphate + an oxidized flavodoxin + H2O + H+ in the cytosol. RXN-15878, encoded by bin_010_contig18_118633_119793_-.
- (E)-4-hydroxy-3-methylbut-2-en-1-yl diphosphate + 2 a reduced ferredoxin [iron-sulfur] cluster + 2 H+ → prenyl diphosphate + 2 an oxidized ferredoxin [iron-sulfur] cluster + H2O in the cytosol. dimethyallyl diphosphate:NADP+ oxidoreductase, encoded by (bin_010_contig26_27505_28041_-) or (bin_010_contig26_28080_28505_-).
- 3-methylbut-3-en-1-yl diphosphate ⇌ prenyl diphosphate in the cytosol. Isopentenyl-diphosphate delta3-delta2-isomerase, no gene assigned.
- (E)-4-hydroxy-3-methylbut-2-en-1-yl diphosphate + 2 a reduced ferredoxin [iron-sulfur] cluster + 2 H+ → 3-methylbut-3-en-1-yl diphosphate + 2 an oxidized ferredoxin [iron-sulfur] cluster + H2O in the cytosol. isopentenyl-diphosphate:NAD(P)+ oxidoreductase, encoded by (bin_010_contig26_27505_28041_-) or (bin_010_contig26_28080_28505_-).

Genes: bin_010_contig26_209514_209906_-, bin_010_contig26_209005_209190_-, bin_010_contig26_209348_209572_-, bin_010_contig22_41514_42404_+, bin_010_contig22_23446_24387_-, bin_010_contig26_219301_220044_+, bin_010_contig26_218267_219349_+, bin_010_contig22_24405_25487_-, bin_010_contig34_15860_16000_+, bin_010_contig34_15246_15803_+, bin_010_contig34_14848_15183_+, bin_010_contig13_303115_304245_-, bin_010_contig18_118633_119793_-, bin_010_contig26_27505_28041_-, bin_010_contig26_28080_28505_-

Subsystem: methylerythritol phosphate pathway I